Serine Biosynthesis in Porphyromonas gingivalis W83
Subsystem of Porphyromonas_gingivalis_W83_SEED_model (yw595/SEED), a genome-scale metabolic model of Porphyromonas gingivalis W83. It holds 3 reactions and 3 genes.

reaction | equation | compartment | EC | gene rule | PMID
rxn01101: 3-Phospho-D-glycerate:NAD+ 2-oxidoreductase | NAD + 3-Phosphoglycerate ⇌ NADH + H+ + 3-Phosphonooxypyruvate | cytosol | 1.1.1.95 | peg.1101 | -
rxn02914: 3-Phosphoserine:2-oxoglutarate aminotransferase | 2-Oxoglutarate + phosphoserine ⇌ L-Glutamate + 3-Phosphonooxypyruvate | cytosol | 2.6.1.52 | peg.1100 | -
rxn00420: L-O-Phosphoserine phosphohydrolase | H2O + phosphoserine → Phosphate + L-Serine + H+ | cytosol | 3.1.3.3 | peg.574 | -